A KEGG organism pathway
Organism: Escherichia coli clone D i14 (Prokaryotes > Bacteria > Enterobacteria > Escherichia)
Genes are placed on KEGG's reference pathway by orthology. The organism may not use every step.

[Reactions]
  L-Selenocysteine => L-Alanine + Hydrogen selenide. L-Selenocysteine + Reduced acceptor <=> Hydrogen selenide + L-Alanine + Acceptor (R03599, EC 4.4.1.16). Catalysed by cysteine desulfurase / selenocysteine lyase: i14_1897.
  Hydrogen selenide => Selenophosphoric acid. ATP + Hydrogen selenide + H2O <=> AMP + Selenophosphoric acid + Orthophosphate (R03595, EC 2.7.9.3). Catalysed by selenide, water dikinase: selD (i14_1986).
  L-Seryl-tRNA(Sec) + Selenophosphoric acid => L-Selenocysteinyl-tRNA(Sec). L-Seryl-tRNA(Sec) + Selenophosphoric acid <=> L-Selenocysteinyl-tRNA(Sec) + Orthophosphate (R08219, EC 2.9.1.1). Catalysed by L-seryl-tRNA(Ser) seleniumtransferase: selA (i14_4077).
  Selenate => Adenylyl selenate. ATP + Selenate <=> Diphosphate + Adenylyl selenate (R04929, EC 2.7.7.4). Catalysed by sulfate adenylyltransferase subunit 1: cysN (i14_3045); sulfate adenylyltransferase subunit 2: cysD (i14_3046).
  L-Selenocysteine => L-Selenocystathionine. O-Phosphorylhomoserine + L-Selenocysteine <=> L-Selenocystathionine + Orthophosphate (R04944, EC 2.5.1.48). Catalysed by cystathionine gamma-synthase: metB (i14_4484).
  L-Selenocystathionine => Selenohomocysteine. L-Selenocystathionine + H2O <=> Selenohomocysteine + Ammonia + Pyruvate (R04941, EC 4.4.1.13). Catalysed by cysteine-S-conjugate beta-lyase: metC (i14_3434); cysteine-S-conjugate beta-lyase: i14_1074, malY (i14_1834), i14_3129.
  Selenohomocysteine => L-Selenomethionine. Selenohomocysteine + 5-Methyltetrahydropteroyltri-L-glutamate <=> L-Selenomethionine + Tetrahydropteroyltri-L-glutamate (R09365, EC 2.1.1.13, 2.1.1.14). Catalysed by 5-methyltetrahydrofolate--homocysteine methyltransferase: metH (i14_4565); 5-methyltetrahydropteroyltriglutamate--homocysteine methyltransferase: metE (i14_4346).
  L-Selenomethionine => Selenomethionyl-tRNA(Met). ATP + L-Selenomethionine + tRNA(Met) <=> AMP + Diphosphate + Selenomethionyl-tRNA(Met) (R04773, EC 6.1.1.10). Catalysed by methionyl-tRNA synthetase: metG (i14_2441).
  L-Selenocysteine => L-Selenocystathionine. O-Succinyl-L-homoserine + L-Selenocysteine <=> L-Selenocystathionine + Succinate (R04946, EC 2.5.1.48). Catalysed by cystathionine gamma-synthase: metB.
  Selenate => Selenite. Selenite + H2O + Ferricytochrome c <=> Selenate + Ferrocytochrome c (R07229, EC 1.97.1.9). Catalysed by Tat-targeted selenate reductase subunit YnfE: ynfE (i14_1800); Tat-targeted selenate reductase subunit YnfF: ynfF (i14_1801); putative selenate reductase: ygfK (i14_3175); putative selenate reductase molybdopterin-binding subunit: i14_3178; putative selenate reductase FAD-binding subunit: ygfM (i14_3177).
  Selenite => Hydrogen selenide. Hydrogen selenide + 3 NADP+ + 3 H2O <=> Selenite + 3 NADPH + 5 H+ (R03596, EC 1.8.1.9). Catalysed by thioredoxin reductase (NADPH): trxB (i14_0939).
  Methylselenic acid => Methaneselenol. 2 NADPH + 2 H+ + Methylselenic acid <=> 2 NADP+ + 2 H2O + Methaneselenol (R09372, EC 1.8.1.9). Catalysed by thioredoxin reductase (NADPH): trxB.

The pathway described above: Selenocompound metabolism - Escherichia coli clone D i14
KEGG pathway elc00450
Class: Metabolism > Metabolism of other amino acids
